Biosynthesis of unsaturated fatty acids in Klebsiella pneumoniae (strain 342)
Subsystem of Path2Models BMID000000141308, a genome-scale metabolic model of Klebsiella pneumoniae (strain 342). It holds 11 reactions and 19 genes.
The model assigns no subsystems; reactions are grouped by the KEGG pathway of their KEGG reaction, so a group may be only a fragment of its pathway. Arrows are two-way because the pipeline did not curate directions.

1. R07765, EC 1.3.1.93
   H(+) + NADH(2-) + (2E)-Octadecenoyl-[acp] <=> Octadecanoyl-[acyl-carrier protein] + NAD(+)  (intracellular)
   Genes: KPK_3148 or KPK_2610
   KEGG R07765

2. R07764, EC 4.2.1.134
   H2O + (2E)-Octadecenoyl-[acp] <=> 3-Hydroxyoctadecanoyl-[acp]  (intracellular)
   Genes: KPK_4540
   KEGG R07764

3. R07763, EC 1.1.1.100
   H(+) + 3-Oxostearoyl-[acp] + NADPH <=> 3-Hydroxyoctadecanoyl-[acp] + NADP(+)  (intracellular)
   Genes: KPK_2230 or KPK_2307 or KPK_3284 or KPK_3465
   KEGG R07763

4. R07759, EC 1.1.1.-, 1.1.1.211, 1.1.1.330
   H(+) + 3-oxooctadecanoyl-CoA(4-) + NADPH <=> 3-hydroxyoctadecanoyl-CoA(4-) + NADP(+)  (intracellular)
   Genes: KPK_2230 or KPK_2307 or KPK_3284 or KPK_3465
   KEGG R07759

5. R07762, EC 2.3.1.179, 2.3.1.199, 2.3.1.41
   CO(2) + 3-Oxostearoyl-[acp] + holo-[acyl-carrier protein] <=> carboxyacetyl-[acyl-carrier protein] + palmitoyl-[acyl-carrier protein]  (intracellular)
   Genes: KPK_2593 or KPK_3463 or KPK_1426
   KEGG R07762

6. R07951, EC 4.2.1.-
   H2O + (2E,6Z,9Z,12Z,15Z,18Z)-Tetracosahexa-2,6,9,12,15,18-enoyl-CoA <=> (6Z,9Z,12Z,15Z,18Z)-3-Hydroxytetracosapenta-6,9,12,15,18-enoyl-CoA  (intracellular)
   Genes: KPK_1416 or KPK_5333
   KEGG R07951

7. Palmitoyl-CoA hydrolase, EC 3.1.2.2, 3.1.2.22
   H2O + palmitoyl-CoA <=> H(+) + palmitate + CoA  (intracellular)
   Genes: KPK_3198 or KPK_4266 or KPK_4208 or KPK_1971 or MetaCyc_GI0B_1489_MONOMER or MetaCyc_GI0B_3199_MONOMER
   KEGG R01274

8. Stearoyl-CoA hydrolase, EC 3.1.2.2, 3.1.2.20
   H2O + stearoyl-CoA(4-) <=> H(+) + CoA + stearate  (intracellular)
   Genes: KPK_4266 or KPK_4208
   KEGG R08174

9. R07935, EC 4.2.1.-, 4.2.1.74
   H2O + (2E,6Z,9Z,12Z,15Z,18Z,21Z)-Tetracosahepta-2,6,9,12,15,18,21-enoyl- CoA <=> (6Z,9Z,12Z,15Z,18Z,21Z)-3-Hydroxytetracosahexa-6,9,12,15,18,21- enoyl-CoA  (intracellular)
   Genes: KPK_1416 or KPK_5333
   KEGG R07935

10. steroyl-CoA,hydrogen-donor:oxygen oxidoreductase, EC 1.14.19.1
   2 H(+) + 2 ferrocytochrome b5 + stearoyl-CoA(4-) + dioxygen <=> 2 ferricytochrome b5 + 2 H2O + oleoyl-CoA(4-)  (intracellular)
   Genes: MetaCyc_GI0B_2007_MONOMER
   KEGG R02222

11. Oleoyl-CoA hydrolase, EC 3.1.2.-, 3.1.2.2, 3.1.2.20
   H2O + oleoyl-CoA(4-) <=> H(+) + CoA + oleate  (intracellular)
   Genes: KPK_4266 or KPK_4208
   KEGG R08176